One subsystem of AGORA2 Enterococcus faecalis A 3 1, a genome-scale metabolic model of Enterococcus faecalis A 3 1, version 2.01: 9 reactions and 9 genes.

- apoprotein + CoA → acyl carrier protein + H+ + adenosine 3,5-bismonophosphate(4-) in the cytosol. acyl-carrier protein synthase (EC 2.7.8.7), encoded by WU1_RS07325. MetaNetX MNXR81542.
- 2-Dehydropantoate + H+ + NADPH → NADP+ + (R)-Pantoate in the cytosol. 2-dehydropantoate 2-reductase (EC 1.1.1.169), encoded by 1169246.3.1570.peg or 1169246.3.2111.peg.
- ATP + (R)-Pantothenate → D-4-Phosphopantothenate + ADP + H+ in the cytosol. Pantothenate Kinase (EC 2.7.1.33), encoded by 1169246.3.146_7.peg. Rhea 16376; KEGG R03018; MetaNetX MNXR103050.
- D-4-Phosphopantothenate + ATP + L-cysteine → N-((R)-4-Phosphopantothenoyl)-L-cysteine + AMP + H+ + Diphosphate in the cytosol. Phosphopantothenate-Cysteine Ligase (EC 6.3.2.-, 6.3.2.5), encoded by WU1_RS14990. Rhea 25159; KEGG R04230; MetaNetX MNXR103120.
- N-((R)-4-Phosphopantothenoyl)-L-cysteine + H+ → CO2 + Pantetheine 4-phosphate in the cytosol. Phosphopantothenoylcysteine Decarboxylase (EC 4.1.1.36), encoded by 1169246.3.2265.peg. Rhea 16796; KEGG R03269; MetaNetX MNXR103098.
- ATP + H+ + Pantetheine 4-phosphate → Dephospho-CoA + Diphosphate in the cytosol. Phosphopantetheine Adenylyltransferase (Ec 2.7.7.3), encoded by 1169246.3.2117_15.peg. MetaNetX MNXR4514.
- ATP + Dephospho-CoA → ADP + CoA + H+ in the cytosol. Dephospho Coenzyme A Kinase (EC 2.7.1.24), encoded by 1169246.3.796_12.peg. Rhea 18248; KEGG R00130; MetaNetX MNXR97762.
- ATP + pantetheine ⇌ ADP + H+ + Pantetheine 4-phosphate in the cytosol. ATP:Pantothenate 4-Phosphotransferase (EC 2.7.1.33), encoded by 1169246.3.146_7.peg. MetaNetX MNXR5843.
- D-4-Phosphopantothenate + CTP + L-cysteine → N-((R)-4-Phosphopantothenoyl)-L-cysteine + CMP + H+ + Diphosphate in the cytosol. (R)-4-Phosphopantothenate:L-Cysteine Ligase Ec:6.3.2.5, encoded by 1169246.3.2264.peg. MetaNetX MNXR4400.

Subsystem: CoA synthesis